AGORA2 Acinetobacter baumannii AA 014: Pentose phosphate pathway
Organism: Acinetobacter baumannii AA 014
16 reactions and 14 genes.

- ATP + 2-deoxy-D-ribose => 2-deoxy-D-ribose 5-phosphate(2-) + ADP + H+ in the cytosol. Deoxyribokinase (EC 2.7.1.15), encoded by ACINAA014_RS18535.
- Sedoheptulose 1,7-bisphosphate <=> Dihydroxyacetone phosphate + D-Erythrose 4-phosphate in the cytosol. Sedoheptulose 1,7-bisphosphate D-glyceraldehyde-3-phosphate-lyase (EC 4.1.2.13), encoded by ACINAA014_RS10365.
- Glyceraldehyde 3-phosphate + Sedoheptulose 7-phosphate <=> D-Erythrose 4-phosphate + D-Fructose 6-phosphate in the cytosol. Transaldolase (EC 2.2.1.2), encoded by 903937.3.3027_41.peg.
- D-Erythrose 4-phosphate + D-xylulose 5-phosphate(2-) <=> D-Fructose 6-phosphate + Glyceraldehyde 3-phosphate in the cytosol. Transketolase (EC 2.2.1.1), encoded by 903937.3.1207_42.peg or 903937.3.2507_43.peg or 903937.3.2508_44.peg.
- 2-Dehydro-3-deoxy-D-gluconate 6-phosphate <=> Glyceraldehyde 3-phosphate + Pyruvate in the cytosol. 2-dehydro-3-deoxy-D-gluconate-6-phosphate (EC 4.1.2.14), encoded by 903937.3.170_1.peg.
- alpha-D-Ribose 5-phosphate + D-xylulose 5-phosphate(2-) <=> Glyceraldehyde 3-phosphate + Sedoheptulose 7-phosphate in the cytosol. Transketolase (EC 2.2.1.1), encoded by 903937.3.1207_42.peg or 903937.3.2507_43.peg or 903937.3.2508_44.peg.
- D-glucose [periplasm] + H2O [periplasm] + Ubiquinone-8 [cytosol] => D-gluconate [periplasm] + H+ [periplasm] + Ubiquinol-8 [cytosol]. Glucose dehydrogenase (ubiquinone-8 as acceptor), periplasmatic, no gene assigned.
- ATP + D-gluconate => 6-Phospho-D-gluconate + ADP + H+ in the cytosol. gluconokinase (EC 2.7.1.12), encoded by ACINAA014_RS05310.
- 6-Phospho-D-gluconate => 2-Dehydro-3-deoxy-D-gluconate 6-phosphate + H2O in the cytosol. 6-phosphogluconate dehydratase (EC 4.2.1.12), encoded by 903937.3.169_2.peg.
- beta D-glucose + Menaquinone 8 <=> Gluconolactone + Menaquinol 8 in the cytosol. beta-D-Glucose:quinone 1-oxoreductase (menaquinone), encoded by 903937.3.1373_17.peg.
- beta D-glucose + Ubiquinone-8 => Gluconolactone + Ubiquinol-8 in the cytosol. beta-D-Glucose:quinone 1-oxoreductase (ubiquinone), irreversible, encoded by 903937.3.1373_17.peg.
- alpha-D-Ribose 1-phosphate <=> alpha-D-Ribose 5-phosphate in the cytosol. Phosphopentomutase (EC 5.4.2.-, 5.4.2.2, 5.4.2.7), no gene assigned.
- ATP + alpha-D-Ribose 5-phosphate <=> AMP + H+ + 5-Phospho-alpha-D-ribose 1-diphosphate in the cytosol. Phosphoribosylpyrophosphate Synthetase (EC 2.7.6.1), encoded by ACINAA014_RS14025 or ACINAA014_RS08140.
- alpha-D-Ribose 5-phosphate <=> D-ribulose 5-phosphate(2-) in the cytosol. Ribose-5-Phosphate Isomerase (EC 5.3.1.6), encoded by 903937.3.2847_39.peg.
- D-ribulose 5-phosphate(2-) <=> D-xylulose 5-phosphate(2-) in the cytosol. Ribulose 5-Phosphate 3-Epimerase (EC 5.1.3.1), encoded by ACINAA014_RS07530.
- ATP + D-ribose => ADP + H+ + alpha-D-Ribose 5-phosphate in the cytosol. Ribokinase (EC 2.7.1.15), encoded by ACINAA014_RS18535.